Vitamin E metabolism in Homo sapiens
Subsystem of blankName (saracardoso/Metabolic_Models), a genome-scale metabolic model of Homo sapiens. It holds 45 reactions and 55 genes.

- alpha-tocotrienol + H+ + NADPH + O2 => 13-hydroxy-alpha-tocotrienol + H2O + NADP+ in the cytosol. MAR06426 (EC 1.14.13.30), encoded by CYP4F11 or CYP4F22 or CYP4F2 or CYP4F8 or CYP4F3. PMID 11997390, 10191290, 12368403, 11997390, 10191290, 12368403.
- 13-hydroxy-alpha-tocotrienol + H+ + 2 NADPH + 2 O2 => 13-carboxy-alpha-tocotrienol + 3 H2O + 2 NADP+ in the cytosol. MAR06428 (EC 1.14.13.30), encoded by CYP4F11 or CYP4F22 or CYP4F2 or CYP4F8 or CYP4F3. PMID 10191290, 11997390, 12368403, 11997390, 12368403, 10191290.
- alpha-tocotrienol + H+ + NADPH + O2 => 13-hydroxy-alpha-tocotrienol + H2O + NADP+ in the endoplasmic reticulum. MAR06427 (EC 1.14.13.30), encoded by CYP4F11 or CYP4F22 or CYP4F2 or CYP4F8 or CYP4F3. PMID 11997390, 10191290, 12368403, 11997390, 10191290, 12368403. Closed in the default model.
- 13-hydroxy-alpha-tocotrienol + H+ + 2 NADPH + 2 O2 => 13-carboxy-alpha-tocotrienol + 3 H2O + 2 NADP+ in the endoplasmic reticulum. MAR06429 (EC 1.14.13.30), encoded by CYP4F11 or CYP4F22 or CYP4F2 or CYP4F8 or CYP4F3. PMID 10191290, 11997390, 12368403, 11997390, 12368403, 10191290. Closed in the default model.
- 13-carboxy-alpha-tocotrienol + ATP + CoA + 2 H2O + NAD+ => 11-carboxy-alpha-tocotrienol + AMP + 2 H+ + NADH + PPi + propanoyl-CoA in the mitochondria. MAR06432 (EC 1.1.1.35, 1.3.3.6, 2.3.1.154, 2.3.1.16, 3.1.2.2, 4.2.1.17, 5.1.99.4, 6.2.1.-), encoded by ACAA1 or HSD17B10 or HADHA or ACOX3 or ACOT7 or ACOT8 or ACOT2 or ECHS1 or SLC27A1 or HSD17B4 or BAAT or HADHB or HADH or SLC27A2 or SLC27A3 or AASDH or ACOX1 or ACSF2 or SLC27A4 or ACAA2 or ACSF3 or ACOT4 or ACOT1 or AMACR.
- 11-carboxy-alpha-tocotrienol + ATP + CoA + 2 H2O + NAD+ + O2 => 9-carboxy-alpha-tocotrienol + acetyl-CoA + AMP + 2 H+ + H2O2 + NADH + PPi in the mitochondria. MAR06433 (EC 1.1.1.35, 1.3.1.34, 1.3.3.6, 2.3.1.16, 3.1.2.2, 3.1.2.27, 4.2.1.17, 5.1.99.4, 5.3.3.8, 6.2.1.-), encoded by ACAA1 or HSD17B10 or HADHA or ACOX3 or ACOT7 or ACOT8 or DECR1 or ACOT2 or ECHS1 or SLC27A1 or HSD17B4 or BAAT or HADHB or HADH or SLC27A2 or SLC27A3 or AASDH or ACOX1 or ACSF2 or SLC27A4 or ACAA2 or ECI1 or ACSF3 or ACOT4 or ACOT1 or ECI2 or AMACR or DECR2.
- 9-carboxy-alpha-tocotrienol + ATP + CoA + 2 H2O + NAD+ => 7-carboxy-alpha-tocotrienol + AMP + 2 H+ + NADH + PPi + propanoyl-CoA in the mitochondria. MAR06434, no gene assigned.
- 7-carboxy-alpha-tocotrienol + ATP + CoA + 2 H2O + O2 => 5-carboxy-alpha-chromanol + acetyl-CoA + AMP + H+ + H2O2 + PPi in the mitochondria. MAR06435 (EC 1.1.1.35, 1.3.1.34, 1.3.3.6, 2.3.1.16, 3.1.2.2, 3.1.2.27, 4.2.1.17, 5.1.99.4, 5.3.3.8, 6.2.1.-), encoded by ACAA1 or HSD17B10 or HADHA or ACOX3 or ACOT7 or ACOT8 or DECR1 or ACOT2 or ECHS1 or SLC27A1 or HSD17B4 or BAAT or HADHB or HADH or SLC27A2 or SLC27A3 or AASDH or ACOX1 or ACSF2 or SLC27A4 or ACAA2 or ECI1 or ACSF3 or ACOT4 or ACOT1 or ECI2 or AMACR or DECR2.
- 5-carboxy-alpha-chromanol + ATP + CoA + 2 H2O + NAD+ + O2 => 3-carboxy-alpha-chromanol + AMP + 2 H+ + H2O2 + NADH + PPi + propanoyl-CoA in the mitochondria. MAR06436 (EC 1.1.1.35, 1.3.3.6, 2.3.1.154, 2.3.1.16, 3.1.2.2, 4.2.1.17, 5.1.99.4, 6.2.1.-), encoded by ACAA1 or HSD17B10 or HADHA or ACOX3 or ACOT7 or ACOT8 or ACOT2 or ECHS1 or SLC27A1 or HSD17B4 or BAAT or HADHB or HADH or SLC27A2 or SLC27A3 or AASDH or ACOX1 or ACSF2 or SLC27A4 or ACAA2 or ACSF3 or ACOT4 or ACOT1 or AMACR.
- gamma-tocotrienol + H+ + NADPH + O2 => 13-hydroxy-gamma-tocotrienol + H2O + NADP+ in the cytosol. MAR06441 (EC 1.14.13.30), encoded by CYP4F11 or CYP4F22 or CYP4F2 or CYP4F8 or CYP4F3. PMID 11997390, 10191290, 12368403, 11997390, 10191290, 12368403.
- 13-hydroxy-gamma-tocotrienol + H+ + 2 NADPH + 2 O2 => 13-carboxy-gamma-tocotrienol + 3 H2O + 2 NADP+ in the cytosol. MAR06443 (EC 1.14.13.30), encoded by CYP4F11 or CYP4F22 or CYP4F2 or CYP4F8 or CYP4F3. PMID 11997390, 10191290, 12368403, 11997390, 10191290, 12368403.
- gamma-tocotrienol + H+ + NADPH + O2 => 13-hydroxy-gamma-tocotrienol + H2O + NADP+ in the endoplasmic reticulum. MAR06442 (EC 1.14.13.30), encoded by CYP4F11 or CYP4F22 or CYP4F2 or CYP4F8 or CYP4F3. PMID 11997390, 10191290, 12368403, 11997390, 10191290, 12368403. Closed in the default model.
- 13-hydroxy-gamma-tocotrienol + H+ + 2 NADPH + 2 O2 => 13-carboxy-gamma-tocotrienol + 3 H2O + 2 NADP+ in the endoplasmic reticulum. MAR06444 (EC 1.14.13.30), encoded by CYP4F11 or CYP4F22 or CYP4F2 or CYP4F8 or CYP4F3. PMID 11997390, 10191290, 12368403, 11997390, 10191290, 12368403. Closed in the default model.
- 13-carboxy-gamma-tocotrienol + ATP + CoA + 2 H2O + NAD+ => 11-carboxy-gamma-tocotrienol + AMP + 2 H+ + NADH + PPi + propanoyl-CoA in the mitochondria. MAR06447, no gene assigned.
- 11-carboxy-gamma-tocotrienol + ATP + CoA + 2 H2O + NAD+ + O2 => 9-carboxy-gamma-tocotrienol + acetyl-CoA + AMP + 2 H+ + H2O2 + NADH + PPi in the mitochondria. MAR06448 (EC 1.1.1.35, 1.3.1.34, 1.3.3.6, 2.3.1.16, 3.1.2.2, 3.1.2.27, 4.2.1.17, 5.1.99.4, 5.3.3.8, 6.2.1.-), encoded by ACAA1 or HSD17B10 or HADHA or ACOX3 or ACOT7 or ACOT8 or DECR1 or ACOT2 or ECHS1 or SLC27A1 or HSD17B4 or BAAT or HADHB or HADH or SLC27A2 or SLC27A3 or AASDH or ACOX1 or ACSF2 or SLC27A4 or ACAA2 or ECI1 or ACSF3 or ACOT4 or ACOT1 or ECI2 or AMACR or DECR2.
- 9-carboxy-gamma-tocotrienol + ATP + CoA + 2 H2O + NAD+ => 7-carboxy-gamma-tocotrienol + AMP + 2 H+ + NADH + PPi + propanoyl-CoA in the mitochondria. MAR06450 (EC 1.1.1.35, 1.3.3.6, 2.3.1.154, 2.3.1.16, 3.1.2.2, 4.2.1.17, 5.1.99.4, 6.2.1.-), encoded by ACAA1 or HSD17B10 or HADHA or ACOX3 or ACOT7 or ACOT8 or ACOT2 or ECHS1 or SLC27A1 or HSD17B4 or BAAT or HADHB or HADH or SLC27A2 or SLC27A3 or AASDH or ACOX1 or ACSF2 or SLC27A4 or ACAA2 or ACSF3 or ACOT4 or ACOT1 or AMACR.
- 7-carboxy-gamma-tocotrienol + ATP + CoA + 2 H2O + O2 => 5-carboxy-gamma-chromanol + acetyl-CoA + AMP + H+ + H2O2 + PPi in the mitochondria. MAR06451 (EC 1.1.1.35, 1.3.1.34, 1.3.3.6, 2.3.1.16, 3.1.2.2, 3.1.2.27, 4.2.1.17, 5.1.99.4, 5.3.3.8, 6.2.1.-), encoded by ACAA1 or HSD17B10 or HADHA or ACOX3 or ACOT7 or ACOT8 or DECR1 or ACOT2 or ECHS1 or SLC27A1 or HSD17B4 or BAAT or HADHB or HADH or SLC27A2 or SLC27A3 or AASDH or ACOX1 or ACSF2 or SLC27A4 or ACAA2 or ECI1 or ACSF3 or ACOT4 or ACOT1 or ECI2 or AMACR or DECR2.
- 5-carboxy-gamma-chromanol + ATP + CoA + 2 H2O + NAD+ + O2 => AMP + gamma-carboxyethyl-hydroxychroman + 2 H+ + H2O2 + NADH + PPi + propanoyl-CoA in the mitochondria. MAR06453 (EC 1.1.1.35, 1.3.3.6, 2.3.1.154, 2.3.1.16, 3.1.2.2, 4.2.1.17, 5.1.99.4, 6.2.1.-), encoded by ACAA1 or HSD17B10 or HADHA or ACOX3 or ACOT7 or ACOT8 or ACOT2 or ECHS1 or SLC27A1 or HSD17B4 or BAAT or HADHB or HADH or SLC27A2 or SLC27A3 or AASDH or ACOX1 or ACSF2 or SLC27A4 or ACAA2 or ACSF3 or ACOT4 or ACOT1 or AMACR.
- 5-nitro-gamma-tocopherol <=> gamma-tocopheroxyl-radical + nitrite in the cytosol. MAR06459, no gene assigned. PMID 11890747, 9789014.
- gamma-tocopheroxyl-radical + H+ <=> gamma-tocopherol in the cytosol. MAR06456, no gene assigned. PMID 9789014.
- 5-nitro-gamma-tocopherol + H2O <=> gamma-tocopherol + H+ + peroxynitrite in the cytosol. MAR06460, no gene assigned. PMID 11890747.
- gamma-tocopherol + H+ + NADPH + O2 => 13-hydroxy-gamma-tocopherol + H2O + NADP+ in the cytosol. MAR06464 (EC 1.14.13.30), encoded by CYP4F11 or CYP4F22 or CYP4F2 or CYP4F8 or CYP4F3. PMID 11997390.
- 13-hydroxy-gamma-tocopherol + H+ + 2 NADPH + 2 O2 => 13-carboxy-gamma-tocopherol + 3 H2O + 2 NADP+ in the cytosol. MAR06466 (EC 1.14.13.30), encoded by CYP4F11 or CYP4F22 or CYP4F2 or CYP4F8 or CYP4F3. PMID 11997390.
- gamma-tocopheroxyl-radical + H2O => 8alpha-hydroxy-gamma-tocopherone + H+ in the cytosol. RE3636C (EC 1.3.3.6), no gene assigned. PMID 10385606, 11722951, 9789014. Closed in the default model.
- 8alpha-hydroxy-gamma-tocopherone => gamma-tocopheroxyl-radical + hydroxide in the cytosol. MAR06457, no gene assigned. PMID 10385606, 9789014, 11722951. Closed in the default model.
- gamma-tocopherol + H+ + NADPH + O2 => 13-hydroxy-gamma-tocopherol + H2O + NADP+ in the endoplasmic reticulum. MAR06465 (EC 1.14.13.30), encoded by CYP4F11 or CYP4F22 or CYP4F2 or CYP4F8 or CYP4F3. PMID 11997390. Closed in the default model.
- 13-hydroxy-gamma-tocopherol + H+ + 2 NADPH + 2 O2 => 13-carboxy-gamma-tocopherol + 3 H2O + 2 NADP+ in the endoplasmic reticulum. MAR06467 (EC 1.14.13.30), encoded by CYP4F11 or CYP4F22 or CYP4F2 or CYP4F8 or CYP4F3. PMID 11997390. Closed in the default model.
- 13-carboxy-gamma-tocopherol + ATP + CoA + 2 H2O + NAD+ + O2 => 11-carboxy-gamma-chromanol + AMP + 2 H+ + H2O2 + NADH + PPi + propanoyl-CoA in the mitochondria. MAR06470, no gene assigned.
- 11-carboxy-gamma-chromanol + ATP + CoA + 2 H2O + NAD+ + O2 => 9-carboxy-gamma-chromanol + acetyl-CoA + AMP + 2 H+ + H2O2 + NADH + PPi in the mitochondria. MAR06471 (EC 1.1.1.35, 1.3.3.6, 2.3.1.154, 2.3.1.16, 3.1.2.2, 4.2.1.17, 5.1.99.4, 6.2.1.-), encoded by ACAA1 or HSD17B10 or HADHA or ACOX3 or ACOT7 or ACOT8 or ACOT2 or ECHS1 or SLC27A1 or HSD17B4 or BAAT or HADHB or HADH or SLC27A2 or SLC27A3 or AASDH or ACOX1 or ACSF2 or SLC27A4 or ACAA2 or ACSF3 or ACOT4 or ACOT1 or AMACR.
- 9-carboxy-gamma-chromanol + ATP + CoA + 2 H2O + NAD+ + O2 => 7-carboxy-gamma-chromanol + AMP + 2 H+ + H2O2 + NADH + PPi + propanoyl-CoA in the mitochondria. MAR06472 (EC 1.1.1.35, 1.3.3.6, 2.3.1.154, 2.3.1.16, 3.1.2.2, 4.2.1.17, 5.1.99.4, 6.2.1.-), encoded by ACAA1 or HSD17B10 or HADHA or ACOX3 or ACOT7 or ACOT8 or ACOT2 or ECHS1 or SLC27A1 or HSD17B4 or BAAT or HADHB or HADH or SLC27A2 or SLC27A3 or AASDH or ACOX1 or ACSF2 or SLC27A4 or ACAA2 or ACSF3 or ACOT4 or ACOT1 or AMACR.
- 7-carboxy-gamma-chromanol + ATP + CoA + 2 H2O + NAD+ + O2 => 5-carboxy-gamma-chromanol + acetyl-CoA + AMP + 2 H+ + H2O2 + NADH + PPi in the mitochondria. MAR06473 (EC 1.1.1.35, 1.3.3.6, 2.3.1.154, 2.3.1.16, 3.1.2.2, 4.2.1.17, 5.1.99.4, 6.2.1.-), encoded by ACAA1 or HSD17B10 or HADHA or ACOX3 or ACOT7 or ACOT8 or ACOT2 or ECHS1 or SLC27A1 or HSD17B4 or BAAT or HADHB or HADH or SLC27A2 or SLC27A3 or AASDH or ACOX1 or ACSF2 or SLC27A4 or ACAA2 or ACSF3 or ACOT4 or ACOT1 or AMACR.
- alpha-tocopherol + H+ + NADPH + O2 => 13-hydroxy-alpha-tocopherol + H2O + NADP+ in the cytosol. MAR06476 (EC 1.14.13.30), encoded by CYP4F11 or CYP4F22 or CYP4F2 or CYP4F8 or CYP4F3. PMID 11997390.
- 13-hydroxy-alpha-tocopherol + H+ + 2 NADPH + 2 O2 => 13-carboxy-alpha-tocopherol + 3 H2O + 2 NADP+ in the cytosol. MAR06478 (EC 1.14.13.30), encoded by CYP4F11 or CYP4F22 or CYP4F2 or CYP4F8 or CYP4F3. PMID 11997390.
- alpha-tocopheryl hydroquinone [cytosol] + ubiquinone [mitochondria] => alpha-tocopheryl quinone [cytosol] + ubiquinol [mitochondria]. MAR06500, no gene assigned. PMID 9223282, 9223282. Closed in the default model.
- alpha-tocopherol + H+ + NADPH + O2 => 13-hydroxy-alpha-tocopherol + H2O + NADP+ in the endoplasmic reticulum. MAR06477 (EC 1.14.13.30), encoded by CYP4F11 or CYP4F22 or CYP4F2 or CYP4F8 or CYP4F3. PMID 11997390. Closed in the default model.
- 13-hydroxy-alpha-tocopherol + H+ + 2 NADPH + 2 O2 => 13-carboxy-alpha-tocopherol + 3 H2O + 2 NADP+ in the endoplasmic reticulum. MAR06479 (EC 1.14.13.30), encoded by CYP4F11 or CYP4F22 or CYP4F2 or CYP4F8 or CYP4F3. PMID 11997390. Closed in the default model.
- 13-carboxy-alpha-tocopherol + ATP + CoA + 2 H2O + NAD+ + O2 => 11-carboxy-alpha-chromanol + AMP + 2 H+ + H2O2 + NADH + PPi + propanoyl-CoA in the mitochondria. MAR06482, no gene assigned.
- 11-carboxy-alpha-chromanol + ATP + CoA + 2 H2O + NAD+ + O2 => 9-carboxy-alpha-chromanol + acetyl-CoA + AMP + 2 H+ + H2O2 + NADH + PPi in the mitochondria. MAR06484 (EC 1.1.1.35, 1.3.3.6, 2.3.1.154, 2.3.1.16, 3.1.2.2, 4.2.1.17, 5.1.99.4, 6.2.1.-), encoded by ACAA1 or HSD17B10 or HADHA or ACOX3 or ACOT7 or ACOT8 or ACOT2 or ECHS1 or SLC27A1 or HSD17B4 or BAAT or HADHB or HADH or SLC27A2 or SLC27A3 or AASDH or ACOX1 or ACSF2 or SLC27A4 or ACAA2 or ACSF3 or ACOT4 or ACOT1 or AMACR.
- 9-carboxy-alpha-chromanol + ATP + CoA + 2 H2O + NAD+ + O2 => 7-carboxy-alpha-chromanol + AMP + 2 H+ + H2O2 + NADH + PPi + propanoyl-CoA in the mitochondria. MAR06486 (EC 1.1.1.35, 1.3.3.6, 2.3.1.154, 2.3.1.16, 3.1.2.2, 4.2.1.17, 5.1.99.4, 6.2.1.-), encoded by ACAA1 or HSD17B10 or HADHA or ACOX3 or ACOT7 or ACOT8 or ACOT2 or ECHS1 or SLC27A1 or HSD17B4 or BAAT or HADHB or HADH or SLC27A2 or SLC27A3 or AASDH or ACOX1 or ACSF2 or SLC27A4 or ACAA2 or ACSF3 or ACOT4 or ACOT1 or AMACR.
- 7-carboxy-alpha-chromanol + ATP + CoA + 2 H2O + NAD+ + O2 => 5-carboxy-alpha-chromanol + acetyl-CoA + AMP + 2 H+ + H2O2 + NADH + PPi in the mitochondria. MAR06488, no gene assigned.
- alpha-tocopheryl hydroquinone + ubiquinone => alpha-tocopheryl quinone + ubiquinol in the cytosol. RE2327C (EC 1.14.99.10), no gene assigned. PMID 9223282. Closed in the default model.
- gamma-carboxyethyl-hydroxychroman + UDP-glucuronate => gamma-CEHC-glucuronide + UDP in the cytosol. MAR06490 (EC 2.4.1.17), encoded by UGT2B10 or UGT2A3 or UGT2B28 or UGT3A1 or UGT2B4 or UGT1A6 or UGT3A2 or UGT2B7 or UGT2A1 or UGT2B15 or UGT2B17 or UGT2B11 or UGT1A5 or UGT1A9 or UGT1A1 or UGT1A8 or UGT1A10 or UGT1A3 or UGT1A7 or UGT1A4. PMID 10191290. Closed in the default model.
- gamma-CEHC-glucuronide + H2O <=> gamma-carboxyethyl-hydroxychroman + glucuronate + H+ in the cytosol. MAR06492 (EC 3.2.1.31), encoded by KL or GUSB. PMID 10191290, 10191290.
- 3-carboxy-alpha-chromanol + UDP-glucuronate => alpha-CEHC-glucuronide + UDP in the cytosol. MAR06495 (EC 2.4.1.17), encoded by UGT2B10 or UGT2A3 or UGT2B28 or UGT3A1 or UGT2B4 or UGT1A6 or UGT3A2 or UGT2B7 or UGT2A1 or UGT2B15 or UGT2B17 or UGT2B11 or UGT1A5 or UGT1A9 or UGT1A1 or UGT1A8 or UGT1A10 or UGT1A3 or UGT1A7 or UGT1A4. PMID 10191290. Closed in the default model.
- alpha-CEHC-glucuronide + H2O => 3-carboxy-alpha-chromanol + glucuronate + H+ in the cytosol. MAR06496 (EC 3.2.1.31), encoded by KL or GUSB. PMID 10191290, 11818531, 11087858, 10690708. Closed in the default model.